KBase model GCF_001548055.1: D-Alanine metabolism
Organism: Sulfurospirillum cavolei
3 reactions and 2 genes.
The model file names no subsystems; reactions are grouped by the subsystem or pathway that their identifiers have in BiGG, VMH, KEGG or MetaCyc, so a group may be only a fragment of its pathway.

1. alanine racemase (rxn00283_c0), EC 5.1.1.1
   L-Alanine <-> D-Alanine  (cytosol)
   Genes: UCH003_RS11545

2. D-Alanine:2-oxoglutarate aminotransferase (rxn00849_c0), EC 2.6.1.21
   2-Oxoglutarate + D-Alanine <-> Pyruvate + D-Glutamate  (cytosol)
   Genes: UCH003_RS07690

3. D-AlanineD-Alanine ligase (ADP-forming) (rxn00851_c0), EC 6.3.2.4
   ATP + 2 D-Alanine -> ADP + Phosphate + H+ + Ala-Ala  (cytosol)